A KEGG organism pathway
Organism: Taylorella asinigenitalis 14/45 (Prokaryotes > Bacteria > Betaproteobacteria > Taylorella) (part 3 of 4)
Genes are placed on KEGG's reference pathway by orthology. The organism may not use every step.

## Reaction sequence 39 (genes listed for only part of it)
2. 4-Hydroxybenzoate + all-trans-Polyprenyl diphosphate <=> 4-Hydroxy-3-polyprenylbenzoate. all-trans-Polyprenyl diphosphate + 4-Hydroxybenzoate <=> 4-Hydroxy-3-polyprenylbenzoate + Diphosphate (R05000, EC 2.5.1.39). Catalysed by 4-hydroxybenzoate polyprenyltransferase: KUM_0951.
3. 4-Hydroxy-3-polyprenylbenzoate <=> 2-Polyprenylphenol. 2-Polyprenylphenol + CO2 <=> 4-Hydroxy-3-polyprenylbenzoate (R04985, EC 4.1.1.98). Catalysed by 4-hydroxy-3-polyprenylbenzoate decarboxylase: ubiD (KUM_1056); flavin prenyltransferase: KUM_1410.
4. 2-Polyprenylphenol <=> 2-Polyprenyl-6-hydroxyphenol. Reaction R08768. No gene is listed for this step.
5. 2-Polyprenyl-6-hydroxyphenol <=> 2-Polyprenyl-6-methoxyphenol. 2-Polyprenyl-6-hydroxyphenol + S-Adenosyl-L-methionine <=> 2-Polyprenyl-6-methoxyphenol + S-Adenosyl-L-homocysteine (R08769, EC 2.1.1.222). Catalysed by 2-polyprenyl-6-hydroxyphenyl methylase / 3-demethylubiquinone-9 3-methyltransferase: ubiG (KUM_0421).
6. 2-Polyprenyl-6-methoxyphenol <=> 2-Methoxy-6-all-trans-polyprenyl-1,4-benzoquinol. Reaction R12658. No gene is listed for this step.
7. 2-Methoxy-6-all-trans-polyprenyl-1,4-benzoquinol <=> 5-Methoxy-2-methyl-3-(all-trans-polyprenyl)benzene-1,4-diol. S-Adenosyl-L-methionine + 2-Methoxy-6-all-trans-polyprenyl-1,4-benzoquinol <=> S-Adenosyl-L-homocysteine + 5-Methoxy-2-methyl-3-(all-trans-polyprenyl)benzene-1,4-diol (R09737, EC 2.1.1.201). Catalysed by demethylmenaquinone methyltransferase / 2-methoxy-6-polyprenyl-1,4-benzoquinol methylase: ubiE (KUM_1391).
8. 5-Methoxy-2-methyl-3-(all-trans-polyprenyl)benzene-1,4-diol <=> 3-Demethylubiquinol. Reaction R12067. No gene is listed for this step.
9. 3-Demethylubiquinol <=> Ubiquinol. S-Adenosyl-L-methionine + 3-Demethylubiquinol <=> S-Adenosyl-L-homocysteine + Ubiquinol (R12657, EC 2.1.1.64). Catalysed by 2-polyprenyl-6-hydroxyphenyl methylase / 3-demethylubiquinone-9 3-methyltransferase: ubiG.

## Reaction sequence 40 (genes listed for only part of it)
1. D-Erythrose 4-phosphate <=> 4-Phospho-D-erythronate. Reaction R01825. No gene is listed for this step.
2. 4-Phospho-D-erythronate <=> 2-Oxo-3-hydroxy-4-phosphobutanoate. Reaction R04210. No gene is listed for this step.
3. 2-Oxo-3-hydroxy-4-phosphobutanoate <=> O-Phospho-4-hydroxy-L-threonine. O-Phospho-4-hydroxy-L-threonine + 2-Oxoglutarate <=> 2-Oxo-3-hydroxy-4-phosphobutanoate + L-Glutamate (R05085, EC 2.6.1.52). Catalysed by phosphoserine aminotransferase: serC.
4. O-Phospho-4-hydroxy-L-threonine <=> 2-Amino-3-oxo-4-phosphonooxybutyrate. O-Phospho-4-hydroxy-L-threonine + NAD+ <=> 2-Amino-3-oxo-4-phosphonooxybutyrate + NADH + H+ (R05681, EC 1.1.1.262). Catalysed by 4-hydroxythreonine-4-phosphate dehydrogenase: pdxA2 (KUM_1073).
5. 2-Amino-3-oxo-4-phosphonooxybutyrate <=> 3-Amino-2-oxopropyl phosphate. 2-Amino-3-oxo-4-phosphonooxybutyrate <=> 3-Amino-2-oxopropyl phosphate + CO2 (R07406, EC 1.1.1.262). Catalysed by 4-hydroxythreonine-4-phosphate dehydrogenase: pdxA2.
6. 3-Amino-2-oxopropyl phosphate <=> Pyridoxine phosphate. 3-Amino-2-oxopropyl phosphate + 1-Deoxy-D-xylulose 5-phosphate <=> Pyridoxine phosphate + Orthophosphate + 2 H2O (R05838, EC 2.6.99.2). Catalysed by pyridoxine 5-phosphate synthase: pdxJ (KUM_0067).
7. Pyridoxine phosphate <=> Pyridoxal phosphate. Pyridoxine phosphate + Oxygen <=> Hydrogen peroxide + Pyridoxal phosphate (R00278, EC 1.4.3.5). Catalysed by pyridoxamine 5'-phosphate oxidase: pdxH (KUM_1070).

## Reaction sequence 41 (genes listed for only part of it)
1. L-Glutamate <=> N-Acetyl-L-glutamate. Reaction R00259. No gene is listed for this step.
2. N-Acetyl-L-glutamate <=> N-Acetyl-L-glutamate 5-phosphate. ATP + N-Acetyl-L-glutamate <=> ADP + N-Acetyl-L-glutamate 5-phosphate (R02649, EC 2.7.2.8). Catalysed by acetylglutamate kinase: KUM_1156.
3. N-Acetyl-L-glutamate 5-phosphate <=> N-Acetyl-L-glutamate 5-semialdehyde. N-Acetyl-L-glutamate 5-semialdehyde + Orthophosphate + NADP+ <=> N-Acetyl-L-glutamate 5-phosphate + NADPH + H+ (R03443, EC 1.2.1.38). Catalysed by N-acetyl-gamma-glutamyl-phosphate reductase: KUM_1158.
4. N-Acetyl-L-glutamate 5-semialdehyde <=> N-Acetylornithine. N-Acetylornithine + 2-Oxoglutarate <=> N-Acetyl-L-glutamate 5-semialdehyde + L-Glutamate (R02283, EC 2.6.1.11). Catalysed by acetylornithine/N-succinyldiaminopimelate aminotransferase: argD.
5. N-Acetylornithine + Carbamoyl phosphate <=> N-Acetyl-L-citrulline. Reaction R07245. No gene is listed for this step.
6. N-Acetyl-L-citrulline <=> L-Citrulline. Reaction R09107. No gene is listed for this step.
7. L-Citrulline + L-Aspartate <=> N-(L-Arginino)succinate. Reaction R01954 (argG), as in step 2 of reaction sequence 27.
8. N-(L-Arginino)succinate <=> L-Arginine + Fumarate. Reaction R01086 (argH), as in step 3 of reaction sequence 27.

## Reaction sequence 42 (genes listed for only part of it)
1. Sulfur-carrier protein <=> Adenylyl-[sulfur-carrier protein]. Reaction R07459. No gene is listed for this step.
2. Adenylyl-[sulfur-carrier protein] <=> Thiocarboxy-[sulfur-carrier protein]. Reaction R07461. No gene is listed for this step.
3. New starting compound: Glycine <=> Iminoglycine. Glycine + Oxygen <=> Iminoglycine + Hydrogen peroxide (R07463, EC 1.4.3.19). Catalysed by glycine oxidase: KUM_0636.
4. 1-Deoxy-D-xylulose 5-phosphate + Iminoglycine + Thiocarboxy-[sulfur-carrier protein] <=> 2-[(2R,5Z)-2-Carboxy-4-methylthiazol-5(2H)-ylidene]ethyl phosphate. 1-Deoxy-D-xylulose 5-phosphate + Iminoglycine + Thiocarboxy-[sulfur-carrier protein] <=> 2-[(2R,5Z)-2-Carboxy-4-methylthiazol-5(2H)-ylidene]ethyl phosphate + Sulfur-carrier protein + 2 H2O (R10247, EC 2.8.1.10). Catalysed by thiazole synthase: KUM_0634.
5. 2-[(2R,5Z)-2-Carboxy-4-methylthiazol-5(2H)-ylidene]ethyl phosphate <=> 2-(2-Carboxy-4-methylthiazol-5-yl)ethyl phosphate. Reaction R09977. No gene is listed for this step.
6. New starting compound: Aminoimidazole ribotide <=> 4-Amino-2-methyl-5-(phosphooxymethyl)pyrimidine. Reaction R03472. No gene is listed for this step.
7. 4-Amino-2-methyl-5-(phosphooxymethyl)pyrimidine <=> 4-Amino-5-hydroxymethyl-2-methylpyrimidine diphosphate. ATP + 4-Amino-2-methyl-5-(phosphooxymethyl)pyrimidine <=> ADP + 4-Amino-5-hydroxymethyl-2-methylpyrimidine diphosphate (R04509, EC 2.7.4.7). Catalysed by hydroxymethylpyrimidine/phosphomethylpyrimidine kinase: KUM_1396.
8. 4-Amino-5-hydroxymethyl-2-methylpyrimidine diphosphate + 2-(2-Carboxy-4-methylthiazol-5-yl)ethyl phosphate <=> Thiamin monophosphate. 4-Amino-5-hydroxymethyl-2-methylpyrimidine diphosphate + 2-(2-Carboxy-4-methylthiazol-5-yl)ethyl phosphate <=> Thiamin monophosphate + Diphosphate + CO2 (R10712, EC 2.5.1.3). Catalysed by thiamine-phosphate pyrophosphorylase: thiE (KUM_0994).
9. Thiamin monophosphate <=> Thiamin diphosphate. ATP + Thiamin monophosphate <=> ADP + Thiamin diphosphate (R00617, EC 2.7.4.16). Catalysed by thiamine-monophosphate kinase: thiL (KUM_0219).

## Reaction sequence 43 (genes listed for only part of it)
1. Sedoheptulose 7-phosphate <=> D-glycero-beta-D-manno-Heptose 7-phosphate (R05645, EC 5.3.1.28). Catalysed by D-sedoheptulose 7-phosphate isomerase: KUM_1375.
2. D-glycero-beta-D-manno-Heptose 7-phosphate <=> D-glycero-beta-D-manno-Heptose 1,7-bisphosphate. ATP + D-glycero-beta-D-manno-Heptose 7-phosphate <=> ADP + D-glycero-beta-D-manno-Heptose 1,7-bisphosphate (R05646, EC 2.7.1.167). Catalysed by D-glycero-beta-D-manno-heptose-7-phosphate kinase: rfaE (KUM_0410).
3. D-glycero-beta-D-manno-Heptose 1,7-bisphosphate <=> D-glycero-beta-D-manno-Heptose 1-phosphate. D-glycero-beta-D-manno-Heptose 1,7-bisphosphate + H2O <=> D-glycero-beta-D-manno-Heptose 1-phosphate + Orthophosphate (R05647, EC 3.1.3.82). Catalysed by D-glycero-D-manno-heptose 1,7-bisphosphate phosphatase: KUM_0607.
4. D-glycero-beta-D-manno-Heptose 1-phosphate <=> ADP-D-glycero-beta-D-manno-heptose. ATP + D-glycero-beta-D-manno-Heptose 1-phosphate <=> Diphosphate + ADP-D-glycero-beta-D-manno-heptose (R05644, EC 2.7.7.70). Catalysed by D-glycero-beta-D-manno-heptose 1-phosphate adenylyltransferase: rfaE (KUM_1394).
5. ADP-D-glycero-beta-D-manno-heptose <=> ADP-L-glycero-beta-D-manno-heptose. Reaction R05176. No gene is listed for this step.

## Reaction sequence 44 (genes listed for only part of it)
1. L-Methionine <=> S-Adenosyl-L-methionine. Orthophosphate + Diphosphate + S-Adenosyl-L-methionine <=> ATP + L-Methionine + H2O (R00177, EC 2.5.1.6). Catalysed by S-adenosylmethionine synthetase: metK (KUM_1215).
2. S-Adenosyl-L-methionine <=> S-Adenosyl-L-homocysteine. S-Adenosyl-L-methionine + DNA cytosine <=> S-Adenosyl-L-homocysteine + 5-Methylcytosine in DNA (R04858, EC 2.1.1.37). Catalysed by DNA (cytosine-5)-methyltransferase 1: KUM_0692, hhaIM (KUM_0828).
3. S-Adenosyl-L-homocysteine <=> L-Homocysteine. S-Adenosyl-L-homocysteine + H2O <=> Adenosine + L-Homocysteine (R00192, EC 3.13.2.1). Catalysed by adenosylhomocysteinase: ahcY (KUM_1216).
4. L-Serine + L-Homocysteine <=> L-Cystathionine. Reaction R01290. No gene is listed for this step.

## Reaction sequence 45 (genes listed for only part of it)
1. Tetrahydrofolate <=> 5,10-Methylenetetrahydrofolate. 5,10-Methylenetetrahydrofolate + Glycine + H2O <=> Tetrahydrofolate + L-Serine (R00945, EC 2.1.2.1). Catalysed by glycine hydroxymethyltransferase: glyA (KUM_1022).
2. 5,10-Methylenetetrahydrofolate <=> 5,10-Methenyltetrahydrofolate. 5,10-Methylenetetrahydrofolate + NADP+ <=> 5,10-Methenyltetrahydrofolate + NADPH (R01220, EC 1.5.1.5). Catalysed by methylenetetrahydrofolate dehydrogenase (NADP+) / methenyltetrahydrofolate cyclohydrolase: folD (KUM_0120).
3. 5,10-Methenyltetrahydrofolate <=> 10-Formyltetrahydrofolate. 5,10-Methenyltetrahydrofolate + H2O <=> 10-Formyltetrahydrofolate + H+ (R01655, EC 3.5.4.9). Catalysed by methylenetetrahydrofolate dehydrogenase (NADP+) / methenyltetrahydrofolate cyclohydrolase: folD.
4. 10-Formyltetrahydrofolate <=> Tetrahydrofolate. Reaction R00943. No gene is listed for this step.

## Reaction sequence 46 (genes listed for only part of it)
1. Pyruvate <=> (R)-2-Methylmalate. Reaction R07399. No gene is listed for this step.
2. (R)-2-Methylmalate <=> 2-Methylmaleate. (R)-2-Methylmalate <=> 2-Methylmaleate + H2O (R03896, EC 4.2.1.35). Catalysed by 3-isopropylmalate/(R)-2-methylmalate dehydratase large subunit: leuC2; 3-isopropylmalate/(R)-2-methylmalate dehydratase small subunit: leuD1.
3. 2-Methylmaleate <=> D-erythro-3-Methylmalate. 2-Methylmaleate + H2O <=> D-erythro-3-Methylmalate (R03898, EC 4.2.1.35). Catalysed by 3-isopropylmalate/(R)-2-methylmalate dehydratase large subunit: leuC2; 3-isopropylmalate/(R)-2-methylmalate dehydratase small subunit: leuD1.
4. D-erythro-3-Methylmalate <=> 2-Oxobutanoate. 2-Oxobutanoate + CO2 + NADH + H+ <=> D-erythro-3-Methylmalate + NAD+ (R00994, EC 1.1.1.85). Catalysed by 3-isopropylmalate dehydrogenase: leuB.

## Reaction sequence 47 (genes listed for only part of it)
1. 5-(2-Hydroxyethyl)-4-methylthiazole <=> 4-Methyl-5-(2-phosphooxyethyl)thiazole. Reaction R04448. No gene is listed for this step.
2. New starting compound: 4-Amino-5-hydroxymethyl-2-methylpyrimidine <=> 4-Amino-2-methyl-5-(phosphooxymethyl)pyrimidine. ATP + 4-Amino-5-hydroxymethyl-2-methylpyrimidine <=> ADP + 4-Amino-2-methyl-5-(phosphooxymethyl)pyrimidine (R03471, EC 2.7.1.49). Catalysed by hydroxymethylpyrimidine/phosphomethylpyrimidine kinase: KUM_1396.
3. 4-Amino-2-methyl-5-(phosphooxymethyl)pyrimidine <=> 4-Amino-5-hydroxymethyl-2-methylpyrimidine diphosphate. Reaction R04509 (KUM_1396), as in step 7 of reaction sequence 42.
4. 4-Amino-5-hydroxymethyl-2-methylpyrimidine diphosphate + 4-Methyl-5-(2-phosphooxyethyl)thiazole <=> Thiamin monophosphate. 4-Amino-5-hydroxymethyl-2-methylpyrimidine diphosphate + 4-Methyl-5-(2-phosphooxyethyl)thiazole <=> Diphosphate + Thiamin monophosphate (R03223, EC 2.5.1.3). Catalysed by thiamine-phosphate pyrophosphorylase: thiE.

## Reaction sequence 48 (genes listed for only part of it)
1. Dimethylallyl diphosphate + Isopentenyl diphosphate <=> Geranyl diphosphate. Dimethylallyl diphosphate + Isopentenyl diphosphate <=> Diphosphate + Geranyl diphosphate (R01658, EC 2.5.1.1). Catalysed by farnesyl diphosphate synthase: ispA (KUM_0297).
2. Geranyl diphosphate + Isopentenyl diphosphate <=> trans,trans-Farnesyl diphosphate. Geranyl diphosphate + Isopentenyl diphosphate <=> Diphosphate + trans,trans-Farnesyl diphosphate (R02003, EC 2.5.1.10). Catalysed by farnesyl diphosphate synthase: ispA.
3. trans,trans-Farnesyl diphosphate + Isopentenyl diphosphate <=> Geranylgeranyl diphosphate. Reaction R02061. No gene is listed for this step.

## Reaction sequence 49 (genes listed for only part of it)
1. alpha-D-Glucose <=> alpha-D-Glucose 6-phosphate. Reaction R01786 or R02189. No gene is listed for this step.
2. alpha-D-Glucose 6-phosphate <=> D-Glucose 1-phosphate. D-Glucose 1-phosphate <=> alpha-D-Glucose 6-phosphate (R00959, EC 5.4.2.2). Catalysed by phosphomannomutase / phosphoglucomutase: KUM_1283.
3. D-Glucose 1-phosphate <=> UDP-glucose. UTP + D-Glucose 1-phosphate <=> Diphosphate + UDP-glucose (R00289, EC 2.7.7.9). Catalysed by UTP--glucose-1-phosphate uridylyltransferase: gtaB (KUM_0657).

## Reaction sequence 50 (genes listed for only part of it)
1. Sedoheptulose 7-phosphate <=> D-glycero-alpha-D-manno-Heptose 7-phosphate (R09769, EC 5.3.1.28). Catalysed by D-sedoheptulose 7-phosphate isomerase: KUM_1375.
2. D-glycero-alpha-D-manno-Heptose 7-phosphate <=> D-glycero-alpha-D-manno-Heptose 1,7-bisphosphate. Reaction R09770. No gene is listed for this step.
3. D-glycero-alpha-D-manno-Heptose 1,7-bisphosphate <=> D-glycero-alpha-D-manno-Heptose 1-phosphate. D-glycero-alpha-D-manno-Heptose 1,7-bisphosphate + H2O <=> D-glycero-alpha-D-manno-Heptose 1-phosphate + Orthophosphate (R09771, EC 3.1.3.83). Catalysed by D-glycero-D-manno-heptose 1,7-bisphosphate phosphatase: KUM_0607.
4. D-glycero-alpha-D-manno-Heptose 1-phosphate <=> GDP-D-glycero-alpha-D-manno-heptose. Reaction R09772. No gene is listed for this step.

## Reaction sequence 51 (genes listed for only part of it)
1. UDP-N-acetyl-alpha-D-glucosamine <=> UDP-N-acetyl-2-amino-2-deoxy-D-glucuronate. UDP-N-acetyl-alpha-D-glucosamine + 2 NAD+ + H2O <=> UDP-N-acetyl-2-amino-2-deoxy-D-glucuronate + 2 NADH + 2 H+ (R00421, EC 1.1.1.136). Catalysed by UDP-N-acetyl-D-glucosamine/UDP-N-acetyl-D-galactosamine dehydrogenase: wbpO (KUM_1284).
2. UDP-N-acetyl-2-amino-2-deoxy-D-glucuronate <=> UDP-N-acetyl-D-galactosaminuronic acid. Reaction R08706. No gene is listed for this step.
3. From the substrate of step 1: UDP-N-acetyl-alpha-D-glucosamine <=> UDP-N-acetyl-D-galactosamine. Reaction R00418. No gene is listed for this step.
4. UDP-N-acetyl-D-galactosamine <=> UDP-N-acetyl-D-galactosaminuronic acid. UDP-N-acetyl-D-galactosamine + 2 NAD+ + H2O <=> UDP-N-acetyl-D-galactosaminuronic acid + 2 NADH + 2 H+ (R06894, EC 1.1.1.-). Catalysed by UDP-N-acetyl-D-glucosamine/UDP-N-acetyl-D-galactosamine dehydrogenase: wbpO.

## Further reactions
  Palmitoyl-CoA <=> trans-Hexadec-2-enoyl-CoA. Palmitoyl-CoA + FAD <=> trans-Hexadec-2-enoyl-CoA + FADH2 (R01279, EC 1.3.8.7). Catalysed by acyl-CoA dehydrogenase: acd12 (KUM_1151).
  Tetradecanoyl-CoA <=> trans-Tetradec-2-enoyl-CoA. Tetradecanoyl-CoA + FAD <=> trans-Tetradec-2-enoyl-CoA + FADH2 (R03990, EC 1.3.8.7). Catalysed by acyl-CoA dehydrogenase: acd12.
  Lauroyl-CoA <=> 2-trans-Dodecenoyl-CoA. Lauroyl-CoA + FAD <=> 2-trans-Dodecenoyl-CoA + FADH2 (R03857, EC 1.3.8.7). Catalysed by acyl-CoA dehydrogenase: acd12.
  Decanoyl-CoA <=> trans-Dec-2-enoyl-CoA. Decanoyl-CoA + FAD <=> trans-Dec-2-enoyl-CoA + FADH2 (R04754, EC 1.3.8.7). Catalysed by acyl-CoA dehydrogenase: acd12.
  Octanoyl-CoA <=> trans-Oct-2-enoyl-CoA. Octanoyl-CoA + FAD <=> trans-Oct-2-enoyl-CoA + FADH2 (R03777, EC 1.3.8.7). Catalysed by acyl-CoA dehydrogenase: acd12.
  Hexanoyl-CoA <=> trans-Hex-2-enoyl-CoA. Hexanoyl-CoA + FAD <=> trans-Hex-2-enoyl-CoA + FADH2 (R04751, EC 1.3.8.7). Catalysed by acyl-CoA dehydrogenase: acd12.
  Butanoyl-CoA <=> Crotonoyl-CoA. Butanoyl-CoA + FAD <=> FADH2 + Crotonoyl-CoA (R01175, EC 1.3.8.7). Catalysed by acyl-CoA dehydrogenase: acd12.
  (3S)-Citramalyl-CoA <=> Acetyl-CoA + Pyruvate (R00237, EC 4.1.3.25). Catalysed by (S)-citramalyl-CoA lyase: KUM_1148.
  2-Hydroxy-2,4-pentadienoate <=> 4-Hydroxy-2-oxopentanoate. 2-Hydroxy-2,4-pentadienoate + H2O <=> 4-Hydroxy-2-oxopentanoate (R02601, EC 4.2.1.80). Catalysed by 2-keto-4-pentenoate hydratase: KUM_0455.
  Pyruvate <=> Phosphoenolpyruvate. ATP + Pyruvate + H2O <=> AMP + Phosphoenolpyruvate + Orthophosphate (R00199, EC 2.7.9.2). Catalysed by pyruvate, water dikinase: pps (KUM_0086).
  2-Oxoglutarate <=> L-Glutamate. L-Glutamate + NADP+ + H2O <=> 2-Oxoglutarate + Ammonia + NADPH + H+ (R00248, EC 1.4.1.4). Catalysed by glutamate dehydrogenase (NADP+): gdhA (KUM_0340).
  4-Methylthio-2-oxobutanoic acid <=> L-Methionine. 4-Methylthio-2-oxobutanoic acid + L-Glutamate <=> L-Methionine + 2-Oxoglutarate (R07396, EC 2.6.1.57). Catalysed by aromatic-amino-acid transaminase: tyrB.
  Geranylgeranyl diphosphate <=> Prephytoene diphosphate. 2 Geranylgeranyl diphosphate <=> Diphosphate + Prephytoene diphosphate (R02065, EC 2.5.1.32). Catalysed by 15-cis-phytoene synthase: KUM_0476.
  Prephytoene diphosphate <=> 15-cis-Phytoene. Prephytoene diphosphate <=> Diphosphate + 15-cis-Phytoene (R04218, EC 2.5.1.32). Catalysed by 15-cis-phytoene synthase: KUM_0476.
  trans-Anhydromevalonate 5-phosphate <=> Isopentenyl phosphate. trans-Anhydromevalonate 5-phosphate <=> Isopentenyl phosphate + CO2 (R12895, EC 4.1.1.126). Catalysed by flavin prenyltransferase: KUM_1410.
  5-Oxopentanoate <=> Glutarate. 5-Oxopentanoate + NAD+ + H2O <=> Glutarate + NADH + H+ (R02401, EC 1.2.1.20). Catalysed by succinate-semialdehyde dehydrogenase / glutarate-semialdehyde dehydrogenase: KUM_0064, gabD (KUM_0427).
  L-Pipecolate <=> (S)-2,3,4,5-Tetrahydropyridine-2-carboxylate. (S)-2,3,4,5-Tetrahydropyridine-2-carboxylate <=> L-Pipecolate (R08414). Catalysed by L-pipecolate oxidase: KUM_1353.
  L-2-Aminoadipate 6-semialdehyde <=> L-2-Aminoadipate (R13037). Catalysed by L-aminoadipate-semialdehyde dehydrogenase: KUM_1445.
  L-2-Aminoadipate <=> 2-Oxoadipate. L-2-Aminoadipate + 2-Oxoglutarate <=> 2-Oxoadipate + L-Glutamate (R01939, EC 2.6.1.39). Catalysed by 2-aminoadipate transaminase: KUM_0365; 2-aminoadipate transaminase: KUM_1442.
  2-Oxoadipate <=> (R)-2-Hydroxyglutarate. 2-Oxoadipate + Oxygen <=> (R)-2-Hydroxyglutarate + CO2 (R13011, EC 1.13.11.93). Catalysed by 2-oxoadipate dioxygenase/decarboxylase: KUM_1441.
  5-(5-Phospho-D-ribosylaminoformimino)-1-(5-phosphoribosyl)-imidazole-4-carboxamide <=> N-(5'-Phospho-D-1'-ribulosylformimino)-5-amino-1-(5''-phospho-D-ribosyl)-4-imidazolecarboxamide (R04640, EC 5.3.1.16). Catalysed by phosphoribosylformimino-5-aminoimidazole carboxamide ribotide isomerase: hisA (KUM_1108).
  2-Phosphoglycolate <=> Glycolate. 2-Phosphoglycolate + H2O <=> Glycolate + Orthophosphate (R01334, EC 3.1.3.18). Catalysed by phosphoglycolate phosphatase: KUM_0558.
  Glyoxylate + L-Glutamate <=> 2-Oxoglutarate + Glycine. Glycine + 2-Oxoglutarate <=> Glyoxylate + L-Glutamate (R00372, EC 2.6.1.-). Catalysed by 2-aminoadipate transaminase: KUM_0365.
  Glyoxylate <=> Glycine. L-Alanine + Glyoxylate <=> Pyruvate + Glycine (R00369, EC 2.6.1.-). Catalysed by 2-aminoadipate transaminase: KUM_0365.
  Demethylmenaquinol <=> Menaquinol. Demethylmenaquinol + S-Adenosyl-L-methionine <=> Menaquinol + S-Adenosyl-L-homocysteine (R09736, EC 2.1.1.163). Catalysed by demethylmenaquinone methyltransferase / 2-methoxy-6-polyprenyl-1,4-benzoquinol methylase: ubiE.
  Coproporphyrin III <=> Fe-coproporphyrin III. Fe-coproporphyrin III + 2 H+ <=> Coproporphyrin III + Fe2+ (R11329, EC 4.99.1.9). Catalysed by protoporphyrin/coproporphyrin ferrochelatase: hemH.
  Nicotinate D-ribonucleotide <=> Deamino-NAD+. ATP + Nicotinate D-ribonucleotide <=> Diphosphate + Deamino-NAD+ (R03005, EC 2.7.7.18). Catalysed by nicotinate-nucleotide adenylyltransferase: nadD (KUM_1184).
  Deamino-NAD+ <=> NAD+. ATP + Deamino-NAD+ + L-Glutamine + H2O <=> AMP + Diphosphate + NAD+ + L-Glutamate (R00257, EC 6.3.5.1). Catalysed by NAD+ synthase (glutamine-hydrolysing): nadE (KUM_0051).
  (Z)-But-2-ene-1,2,3-tricarboxylate <=> (2S,3R)-3-Hydroxybutane-1,2,3-tricarboxylate. (2S,3R)-3-Hydroxybutane-1,2,3-tricarboxylate <=> (Z)-But-2-ene-1,2,3-tricarboxylate + H2O (R04425, EC 4.2.1.99). Catalysed by aconitate hydratase 2 / 2-methylisocitrate dehydratase: acnB.
  3-Methylbutanoyl-CoA <=> 3-Methylcrotonyl-CoA. 3-Methylbutanoyl-CoA + FAD <=> 3-Methylcrotonyl-CoA + FADH2 (R04095, EC 1.3.8.7). Catalysed by acyl-CoA dehydrogenase: acd12.
  D-Mannose 6-phosphate <=> D-Mannose 1-phosphate (R01818, EC 5.4.2.8). Catalysed by phosphomannomutase / phosphoglucomutase: KUM_1283.
  Anthraniloyl-CoA <=> 2-Methylquinolin-4-ol. Anthraniloyl-CoA + 2 Malonyl-CoA <=> 2-Methylquinolin-4-ol + 3 CO2 + 3 CoA (R12049, EC 2.3.1.-). Catalysed by acyl carrier protein: acpP (KUM_0567).
  Nitrite <=> Nitric oxide. Nitric oxide + H2O + Ferricytochrome c <=> Nitrite + Ferrocytochrome c + H+ (R00783, EC 1.7.2.1). Catalysed by nitrite reductase (NO-forming): nirK2 (KUM_0196).
  Nitrite <=> Nitric oxide. Nitric oxide + H2O + Oxidized azurin <=> Nitrite + Reduced azurin + H+ (R00785, EC 1.7.2.1). Catalysed by nitrite reductase (NO-forming): nirK2.
  Acetate <=> Acetyl-CoA. ATP + Acetate + CoA <=> AMP + Diphosphate + Acetyl-CoA (R00235, EC 6.2.1.1). Catalysed by acetyl-CoA synthetase: KUM_0396.
  IMP <=> Inosine. IMP + H2O <=> Inosine + Orthophosphate (R01126, EC 3.1.3.5). Catalysed by 5'/3'-nucleotidase: surE (KUM_0820).
  AMP <=> Adenosine. AMP + H2O <=> Adenosine + Orthophosphate (R00183, EC 3.1.3.5). Catalysed by 5'/3'-nucleotidase: surE.
  Thiamin monophosphate <=> Thiamine. Thiamin monophosphate + H2O <=> Thiamine + Orthophosphate (R02135, EC 3.1.3.1, 3.1.3.100). Catalysed by alkaline phosphatase: KUM_1083; ribosome biogenesis GTPase / thiamine phosphate phosphatase: KUM_0005.
  N-Formimino-L-glutamate <=> L-Glutamate. N-Formimino-L-glutamate + H2O <=> L-Glutamate + Formamide (R02285, EC 3.5.3.8). Catalysed by formiminoglutamase: KUM_0176.
  L-Threonine <=> 2-Oxobutanoate. L-Threonine <=> 2-Oxobutanoate + Ammonia (R00996, EC 4.3.1.19). Catalysed by threonine dehydratase: ilvA (KUM_1388).
  7,8-Dihydroneopterin 3'-triphosphate <=> 6-Pyruvoyltetrahydropterin. 7,8-Dihydroneopterin 3'-triphosphate <=> 6-Pyruvoyltetrahydropterin + Triphosphate (R04286, EC 4.2.3.12). Catalysed by 6-pyruvoyltetrahydropterin/6-carboxytetrahydropterin synthase: KUM_1401.
  Ammonia <=> L-Glutamine. ATP + L-Glutamate + Ammonia <=> ADP + Orthophosphate + L-Glutamine (R00253, EC 6.3.1.2). Catalysed by glutamine synthetase: glnA (KUM_0285).
  (2R)-3-Sulfolactate <=> 3-Sulfopyruvate. (2R)-3-Sulfolactate + NAD+ <=> 3-Sulfopyruvate + NADH + H+ (R07136, EC 1.1.1.37). Catalysed by malate dehydrogenase: KUM_0429.
  L-Arginine <=> L-Ornithine + Urea. L-Arginine + H2O <=> L-Ornithine + Urea (R00551, EC 3.5.3.1). Catalysed by arginase: KUM_1161.
  (R)-Pantoate + beta-Alanine <=> Pantothenate. ATP + (R)-Pantoate + beta-Alanine <=> AMP + Diphosphate + Pantothenate (R02473, EC 6.3.2.1). Catalysed by pantoate--beta-alanine ligase: panC (KUM_0760).
  L-Serine <=> Pyruvate. L-Serine <=> Pyruvate + Ammonia (R00220, EC 4.3.1.19). Catalysed by threonine dehydratase: ilvA.
  8-Amino-7-(carboxyamino)nonanoate <=> Dethiobiotin. 8-Amino-7-(carboxyamino)nonanoate + ATP <=> Dethiobiotin + ADP + Orthophosphate (R12934, EC 6.3.3.3). Catalysed by dethiobiotin synthetase: KUM_1325.
  dTDP-glucose <=> dTDP-4-oxo-6-deoxy-D-glucose. dTDP-glucose <=> dTDP-4-oxo-6-deoxy-D-glucose + H2O (R06513, EC 4.2.1.46). Catalysed by dTDP-glucose 4,6-dehydratase: rfbB (KUM_0969).
  CDP-4-dehydro-6-deoxy-D-glucose <=> CDP-4-dehydro-3,6-dideoxy-D-glucose. CDP-4-dehydro-3,6-dideoxy-D-glucose + NAD+ + H2O <=> CDP-4-dehydro-6-deoxy-D-glucose + NADH + H+ (R03391, EC 1.17.1.1). Catalysed by CDP-4-dehydro-6-deoxyglucose reductase, E3: ascD (KUM_0886).
  CDP-4-dehydro-6-deoxy-D-glucose <=> CDP-4-dehydro-3,6-dideoxy-D-glucose. CDP-4-dehydro-3,6-dideoxy-D-glucose + NADP+ + H2O <=> CDP-4-dehydro-6-deoxy-D-glucose + NADPH + H+ (R03392, EC 1.17.1.1). Catalysed by CDP-4-dehydro-6-deoxyglucose reductase, E3: ascD.
  1D-myo-Inositol 3-phosphate <=> myo-Inositol. 1D-myo-Inositol 3-phosphate + H2O <=> myo-Inositol + Orthophosphate (R01187, EC 3.1.3.25). Catalysed by myo-inositol-1(or 4)-monophosphatase: ssyA (KUM_0384).
  L-Arginine <=> Agmatine. L-Arginine <=> Agmatine + CO2 (R00566, EC 4.1.1.19). Catalysed by arginine decarboxylase: KUM_1079.
  (S)-1-Pyrroline-5-carboxylate <=> L-Proline. L-Proline + NADP+ <=> (S)-1-Pyrroline-5-carboxylate + NADPH + H+ (R01251, EC 1.5.1.2). Catalysed by pyrroline-5-carboxylate reductase: proC (KUM_0127).
  (S)-Malate <=> Pyruvate + CO2. (S)-Malate + NADP+ <=> Pyruvate + CO2 + NADPH + H+ (R00216, EC 1.1.1.40). Catalysed by malate dehydrogenase (oxaloacetate-decarboxylating)(NADP+): maeB (KUM_0460).
  1-Acyl-sn-glycerol 3-phosphate <=> Phosphatidate. Phosphatidate + CoA <=> 1-Acyl-sn-glycerol 3-phosphate + Acyl-CoA (R02241, EC 2.3.1.51). Catalysed by 1-acyl-sn-glycerol-3-phosphate acyltransferase: plsC (KUM_0606).
  dTDP-4-dehydro-beta-L-rhamnose <=> dTDP-L-rhamnose. dTDP-L-rhamnose + NADP+ <=> dTDP-4-dehydro-beta-L-rhamnose + NADPH + H+ (R02777, EC 1.1.1.133). Catalysed by dTDP-4-dehydrorhamnose reductase: rmlD (KUM_1207).
  (S)-1-Pyrroline-5-carboxylate <=> L-Proline. L-Proline + NAD+ <=> (S)-1-Pyrroline-5-carboxylate + NADH + H+ (R01248, EC 1.5.1.2). Catalysed by pyrroline-5-carboxylate reductase: proC.
  GMP <=> Guanosine. GMP + H2O <=> Guanosine + Orthophosphate (R01227, EC 3.1.3.5). Catalysed by 5'/3'-nucleotidase: surE.
  Succinate semialdehyde <=> Succinate. Succinate semialdehyde + NAD+ + H2O <=> Succinate + NADH + H+ (R00713, EC 1.2.1.16). Catalysed by succinate-semialdehyde dehydrogenase / glutarate-semialdehyde dehydrogenase: KUM_0064, gabD.
  Succinate semialdehyde <=> Succinate. Succinate semialdehyde + NADP+ + H2O <=> Succinate + NADPH + H+ (R00714, EC 1.2.1.16, 1.2.1.79). Catalysed by succinate-semialdehyde dehydrogenase / glutarate-semialdehyde dehydrogenase: KUM_0064, gabD.
  Prephenate <=> L-Arogenate. Oxaloacetate + L-Arogenate <=> L-Aspartate + Prephenate (R01731, EC 2.6.1.57). Catalysed by aromatic-amino-acid transaminase: tyrB.
  Phosphatidate <=> CDP-diacylglycerol. CTP + Phosphatidate <=> Diphosphate + CDP-diacylglycerol (R01799, EC 2.7.7.41). Catalysed by phosphatidate cytidylyltransferase: cdsA (KUM_0099).
  L-Arogenate <=> L-Phenylalanine. L-Arogenate <=> L-Phenylalanine + H2O + CO2 (R00691, EC 4.2.1.51). Catalysed by chorismate mutase / prephenate dehydratase: pheA.
  D-Glucose 1-phosphate <=> D-Glucose 6-phosphate (R08639, EC 5.4.2.2). Catalysed by phosphomannomutase / phosphoglucomutase: KUM_1283.
  Thiosulfate <=> Tetrathionate. 2 Thiosulfate + 2 Ferricytochrome c <=> Tetrathionate + 2 Ferrocytochrome c (R00029, EC 1.8.2.2). Catalysed by thiosulfate dehydrogenase: KUM_0655, KUM_1087.
  Ubiquinone + NADH + H+ => Ubiquinol + NAD+. Ubiquinone + NADH + H+ + 4 H+ <=> Ubiquinol + NAD+ + 4 H+ (R11945, EC 7.1.1.2). Catalysed by NADH-quinone oxidoreductase subunit A: nuoA (KUM_0512); NADH-quinone oxidoreductase subunit B: nuoB (KUM_0513); NADH-quinone oxidoreductase subunit C: nuoC (KUM_0514); NADH-quinone oxidoreductase subunit D: nuoD (KUM_0515); NADH-quinone oxidoreductase subunit E: nuoE (KUM_0516); NADH-quinone oxidoreductase subunit F: nuoF (KUM_0517); NADH-quinone oxidoreductase subunit G: nuoG (KUM_0518); NADH-quinone oxidoreductase subunit H: nuoH (KUM_0519); NADH-quinone oxidoreductase subunit I: nuoI (KUM_0520); NADH-quinone oxidoreductase subunit J: nuoJ (KUM_0521); NADH-quinone oxidoreductase subunit K: nuoK (KUM_0522); NADH-quinone oxidoreductase subunit L: nuoL (KUM_0523); NADH-quinone oxidoreductase subunit M: nuoM (KUM_0524); NADH-quinone oxidoreductase subunit N: nuoN (KUM_0525).
  D-Ribose 5-phosphate <=> 5-Phospho-alpha-D-ribose 1-diphosphate. ATP + D-Ribose 5-phosphate <=> AMP + 5-Phospho-alpha-D-ribose 1-diphosphate (R01049, EC 2.7.6.1). Catalysed by ribose-phosphate pyrophosphokinase: prs (KUM_1277).
  2-Oxoadipate <=> Glutaryl-CoA. 2-Oxoadipate + CoA + NAD+ <=> Glutaryl-CoA + CO2 + NADH + H+ (R01933, EC 1.2.1.-). Catalysed by dihydrolipoyl dehydrogenase: lpdA, odhL; 2-oxoglutarate dehydrogenase E2 component (dihydrolipoamide succinyltransferase): KUM_0462.
  Malonyl-[acyl-carrier protein] + Hexadecanoyl-[acp] <=> 3-Oxostearoyl-[acp]. Hexadecanoyl-[acp] + Malonyl-[acyl-carrier protein] <=> 3-Oxostearoyl-[acp] + Acyl-carrier protein + CO2 (R07762, EC 2.3.1.179). Catalysed by 3-oxoacyl-[acyl-carrier-protein] synthase II: fabF.
  3-Oxostearoyl-[acp] <=> (3R)-3-Hydroxyoctadecanoyl-[acyl-carrier protein]. 3-Oxostearoyl-[acp] + NADPH + H+ <=> (3R)-3-Hydroxyoctadecanoyl-[acyl-carrier protein] + NADP+ (R07763, EC 1.1.1.100). Catalysed by 3-oxoacyl-[acyl-carrier protein] reductase: fabG.
  (3R)-3-Hydroxyoctadecanoyl-[acyl-carrier protein] <=> (2E)-Octadecenoyl-[acp]. (3R)-3-Hydroxyoctadecanoyl-[acyl-carrier protein] <=> (2E)-Octadecenoyl-[acp] + H2O (R07764, EC 2.3.1.-, 4.2.1.-). Catalysed by 3-hydroxyacyl-[acyl-carrier-protein] dehydratase: fabZ.
  (2E)-Octadecenoyl-[acp] <=> Octadecanoyl-[acyl-carrier protein]. (2E)-Octadecenoyl-[acp] + NADH + H+ <=> Octadecanoyl-[acyl-carrier protein] + NAD+ (R07765, EC 1.3.1.9). Catalysed by enoyl-[acyl-carrier protein] reductase I: envM.
  CoA <=> Acyl-carrier protein. CoA + Apo-[acyl-carrier protein] <=> Adenosine 3',5'-bisphosphate + Acyl-carrier protein (R01625, EC 2.7.8.7). Catalysed by holo-[acyl-carrier protein] synthase: acpS (KUM_0007).
  L-Glutamate <=> L-Glutamine. L-Glutamine + H2O <=> L-Glutamate + Ammonia (R00256, EC 6.3.5.5). Catalysed by carbamoyl-phosphate synthase large subunit: carB; carbamoyl-phosphate synthase small subunit: carA.
  L-Glutamate <=> D-Glutamate (R00260, EC 5.1.1.3). Catalysed by glutamate racemase: KUM_0848.
  L-Glutamate <=> (S)-1-Pyrroline-5-carboxylate. (S)-1-Pyrroline-5-carboxylate + NAD+ + 2 H2O <=> L-Glutamate + NADH + H+ (R00707, EC 1.2.1.88). Catalysed by RHH-type transcriptional regulator, proline utilization regulon repressor / proline dehydrogenase / delta 1-pyrroline-5-carboxylate dehydrogenase: KUM_0244.
  L-erythro-4-Hydroxyglutamate <=> L-1-Pyrroline-3-hydroxy-5-carboxylate. L-1-Pyrroline-3-hydroxy-5-carboxylate + NAD+ + 2 H2O <=> L-erythro-4-Hydroxyglutamate + NADH + H+ (R04444, EC 1.2.1.88). Catalysed by RHH-type transcriptional regulator, proline utilization regulon repressor / proline dehydrogenase / delta 1-pyrroline-5-carboxylate dehydrogenase: KUM_0244.
  L-erythro-4-Hydroxyglutamate <=> L-1-Pyrroline-3-hydroxy-5-carboxylate. L-1-Pyrroline-3-hydroxy-5-carboxylate + NADP+ + 2 H2O <=> L-erythro-4-Hydroxyglutamate + NADPH + H+ (R04445, EC 1.2.1.88). Catalysed by RHH-type transcriptional regulator, proline utilization regulon repressor / proline dehydrogenase / delta 1-pyrroline-5-carboxylate dehydrogenase: KUM_0244.
  L-erythro-4-Hydroxyglutamate <=> L-4-Hydroxyglutamate semialdehyde. L-erythro-4-Hydroxyglutamate + NADH + H+ <=> L-4-Hydroxyglutamate semialdehyde + NAD+ + H2O (R05051, EC 1.2.1.88). Catalysed by RHH-type transcriptional regulator, proline utilization regulon repressor / proline dehydrogenase / delta 1-pyrroline-5-carboxylate dehydrogenase: KUM_0244.
  (4R)-4-Hydroxy-2-oxoglutarate <=> L-erythro-4-Hydroxyglutamate. D-Aspartate + (4R)-4-Hydroxy-2-oxoglutarate <=> Oxaloacetate + L-erythro-4-Hydroxyglutamate (R05053, EC 2.6.1.21). Catalysed by D-alanine transaminase: KUM_0963.
  Pyruvate <=> (S)-Lactate. (S)-Lactate + 2 Ferricytochrome c <=> Pyruvate + 2 Ferrocytochrome c + 2 H+ (R00196, EC 1.1.2.3). Catalysed by L-lactate dehydrogenase (cytochrome): KUM_0847.
  Acetate <=> Acetyl adenylate. ATP + Acetate <=> Diphosphate + Acetyl adenylate (R00316, EC 6.2.1.1). Catalysed by acetyl-CoA synthetase: KUM_0396.
  Acetyl adenylate <=> Acetyl-CoA. Acetyl adenylate + CoA <=> AMP + Acetyl-CoA (R00236, EC 6.2.1.1). Catalysed by acetyl-CoA synthetase: KUM_0396.
  Acetaldehyde <=> Acetate. Acetaldehyde + NAD+ + H2O <=> Acetate + NADH + H+ (R00710, EC 1.2.1.3). Catalysed by alcohol / (R,R)-butanediol / aldehyde dehydrogenase: adh (KUM_1324).
  Pyruvate <=> Acetyl-CoA. Pyruvate + CoA + NAD+ <=> Acetyl-CoA + CO2 + NADH + H+ (R00209, EC 1.2.1.104). Catalysed by pyruvate dehydrogenase E1 component: aceE (KUM_0117); dihydrolipoyl dehydrogenase: lpdA, odhL; pyruvate dehydrogenase E2 component (dihydrolipoyllysine-residue acetyltransferase): aceF (KUM_0116).

The pathway described above: Metabolic pathways - Taylorella asinigenitalis 14/45
KEGG pathway tat01100
